Cholesterol metabolism in Homo sapiens
Subsystem of blankName (saracardoso/Metabolic_Models), a genome-scale metabolic model of Homo sapiens. It holds 57 reactions and 31 genes.

- acetoacetyl-CoA + acetyl-CoA + H2O → CoA + H+ + HMG-CoA in the cytosol. MAR01437 (EC 2.3.3.10), encoded by HMGCS1. PMID 7913309, 11087424, 11108725, 1358203, 7893153.
- (R)-5-diphosphomevalonate + ATP → ADP + CO2 + isopentenyl-pPP + Pi in the cytosol. MAR01451 (EC 4.1.1.33), encoded by MVD. PMID 8626466, 11108725, 12121718, 12520181, 12736493, 12913254, 14972328, 15467276, 17180682, 8626466, 9375384.
- dimethylallyl-PP + isopentenyl-pPP → geranyl-PP + PPi in the cytosol. MAR01457 (EC 2.5.1.1, 2.5.1.10, 2.5.1.29), encoded by GGPS1 or FDPS. PMID 10026212, 9741684, 16684881, 11108725, 12121718, 17180682, 7295734, 8119922, 8188698.
- geranyl-PP + isopentenyl-pPP → farnesyl-PP + PPi in the cytosol. MAR01460 (EC 2.5.1.1, 2.5.1.10, 2.5.1.29), encoded by GGPS1 or FDPS. PMID 10026212, 9741684, 16684881, 11108725, 12121718, 17180682, 7295734, 8119922, 8188698.
- H+ + NADH + O2 + provitamin D3 → 27alpha-hydroxy-7-dehydrocholesterol + H2O + NAD+ in the cytosol. MAR01531 (EC 1.14.13.15), encoded by CYP27A1. PMID 11254748, 12581873.
- H+ + NADPH + zymosterol → cholestenol + NADP+ in the cytosol. MAR01570 (EC 1.3.1.72), encoded by DHCR24. PMID 12162789, 9291139, 9638657. Closed in the default model.
- HMG-CoA → acetoacetate + acetyl-CoA in the mitochondria. MAR01577 (EC 4.1.3.4), encoded by HMGCL or HMGCLL1. PMID 8440722, 164460, 8440722. Closed in the default model.
- acetoacetate + ATP + CoA → acetoacetyl-CoA + AMP + PPi in the mitochondria. MAR01576 (EC 6.2.1.16), encoded by AACS. PMID 4073493. Closed in the default model.
- acetoacetyl-CoA + CoA ⇌ 2 acetyl-CoA in the peroxisome. MAR03105 (EC 2.3.1.9), encoded by ACAT2. PMID 10064897, 10806397, 1121274, 11330060, 15733928, 1679347, 16927236, 17236799, 1735445, 1979337, 3194209, 6131897, 6378901, 7911016, 8241273.
- 2 H+ + HMG-CoA + 2 NADPH → (R)-mevalonate + CoA + 2 NADP+ in the peroxisome. MAR04630 (EC 1.1.1.34), encoded by HMGCR. PMID 10698924, 11108725, 12454262, 3745272, 3883347.
- (R)-mevalonate + ATP → ADP + H+ + (R)-5-phosphomevalonate in the peroxisome. Mevalonate Kinase (ATP) (EC 2.7.1.36), encoded by MVK. PMID 11111079.
- ATP + (R)-5-phosphomevalonate → ADP + (R)-5-diphosphomevalonate in the peroxisome. Phosphomevalonate Kinase (EC 2.7.4.2), encoded by PMVK. PMID 11111079.
- ATP + (R)-5-diphosphomevalonate → ADP + CO2 + isopentenyl-pPP + Pi in the peroxisome. Diphosphomevalonate Decarboxylase (EC 4.1.1.33), encoded by MVD. PMID 8188698.
- isopentenyl-pPP + dimethylallyl-PP → PPi + geranyl-PP in the peroxisome. Dimethylallyltranstransferase (EC 2.5.1.1), encoded by FDPS. PMID 8188698.
- isopentenyl-pPP + geranyl-PP → PPi + farnesyl-PP in the peroxisome. Geranyltranstransferase (EC 2.5.1.10), encoded by FDPS. PMID 8188698.
- isopentenyl-pPP ⇌ dimethylallyl-PP in the peroxisome. Isopentenyl-Diphosphate D-Isomerase (EC 5.3.3.2), encoded by IDI1 or IDI2. PMID 11111079.
- HMG-CoA → acetyl-CoA + acetoacetate in the peroxisome. Hydroxymethylglutaryl Coenzyme A Lyase (EC 4.1.3.4), encoded by HMGCL. PMID 11111079.
- 2 H+ + lanosterol + 3 NADPH + 3 O2 → 4,4-dimethyl-5alpha-cholesta-8,14,24-trien-3beta-ol + formate + 4 H2O + 3 NADP+ in the cytosol. Cytochrome P450 Lanosterol 14-Alpha-Demethylase (NADP) (EC 1.14.14.1), encoded by CYP4F8. PMID 10405341.
- cholesterol + H+ + NADPH + O2 → H2O + NADP+ + 20-hydroxycholesterol in the mitochondria. Cholesterol Monooxygenase, no gene assigned. PMID 1525048. Closed in the default model.
- H+ + NADPH + 2 farnesyl-PP → NADP+ + 2 PPi + squalene in the endoplasmic reticulum. Squalene Synthase (EC 2.5.1.21), encoded by FDFT1. PMID 1318747.
- H+ + NADPH + O2 + squalene → H2O + NADP+ + squalene 2,3-oxide in the endoplasmic reticulum. Squalene Epoxidase, Endoplasmic Reticular (NADP) (EC 1.14.99.7), encoded by SQLE. PMID 1964954.
- squalene 2,3-oxide → lanosterol in the endoplasmic reticulum. Lanosterol Synthase (EC 5.4.99.7), encoded by LSS. PMID 17925399, 17925400, 18830876, 18830877.
- 2 H+ + 3 NADPH + 3 O2 + lanosterol → formate + 4 H2O + 3 NADP+ + 4,4-dimethyl-5alpha-cholesta-8,14,24-trien-3beta-ol in the endoplasmic reticulum. Lanosterol, NADPH:Oxygen Oxidoreductase (14-Methyl Cleaving) (EC 1.14.13.70), encoded by CYP51A1. PMID 11969204, 7946524.
- H+ + NADPH + 4,4-dimethyl-5alpha-cholesta-8,14,24-trien-3beta-ol → NADP+ + 14-demethyllanosterol in the endoplasmic reticulum. C-14 Sterol Reductase (EC 1.3.1.70), encoded by TM7SF2. PMID 16784888.
- 3 H+ + 3 NADPH + 3 O2 + 14-demethyllanosterol → 4 H2O + 3 NADP+ + 4alpha-carboxy-4beta-methyl-5alpha-cholesta-8,24-dien-3beta-ol in the endoplasmic reticulum. C-4 Sterol Methyl Oxidase (4, 4-Dimethylzymosterol) (EC 4.2.1.17), encoded by MSMO1.
- NADP+ + 4alpha-carboxy-4beta-methyl-5alpha-cholesta-8,24-dien-3beta-ol → CO2 + H+ + NADPH + 3-keto-4-methylzymosterol in the endoplasmic reticulum. C-3 Sterol Dehydrogenase (4-Methylzymosterol), encoded by NSDHL. PMID 10710235, 14506130.
- NADP+ + O2 + 3-keto-4-methylzymosterol → CO2 + H+ + NADPH + Zymosterol Intermediate 2 in the endoplasmic reticulum. C-4 Methyl Sterol Oxidase, encoded by NSDHL.
- H+ + NADPH + Zymosterol Intermediate 2 → NADP+ + zymosterol in the endoplasmic reticulum. C-3 Sterol Keto Reductase (Zymosterol) (EC 4.2.1.17), encoded by HSD17B4. PMID 12829805.
- zymosterol → 5alpha-cholesta-7,24-dien-3beta-ol in the endoplasmic reticulum. 3-Beta-Hydroxysteroid-Delta (8), Delta (7)-Isomerase (EC 5.3.3.5), encoded by EBP. PMID 10391219.
- H+ + NADPH + O2 + 5alpha-cholesta-7,24-dien-3beta-ol → 2 H2O + NADP+ + 7-dehydrodesmosterol in the endoplasmic reticulum. Lathosterol Oxidase (EC 1.3.3.2), encoded by SC5D. PMID 10344195.
- H+ + NADPH + 7-dehydrodesmosterol → NADP+ + desmosterol in the endoplasmic reticulum. 7-Dehydrocholesterol Reductase (EC 1.3.1.21), encoded by DHCR7. PMID 9465114.
- FADH2 + desmosterol → cholesterol + FAD in the endoplasmic reticulum. 24-Dehydrocholesterol Reductase [Precursor] (EC 2.3.1.42), encoded by DHCR24. PMID 17984220, 19520779, 19520780. Closed in the default model.
- H+ + NADPH + desmosterol → cholesterol + NADP+ in the endoplasmic reticulum. Desmosterol Reductase, encoded by DHCR24. PMID 17015489, 18216769, 6833883, 11229876.
- H+ + NADPH + zymosterol → NADP+ + cholestenol in the endoplasmic reticulum. Delta24-Sterol Reductase (EC 1.3.1.72), encoded by DHCR24. PMID 12162789, 9291139, 9638657. Closed in the default model.
- cholestenol → lathosterol in the endoplasmic reticulum. 3-Beta-Hydroxysteroid-Delta (8), Delta (7)-Isomerase (EC 5.3.3.5), encoded by EBP. PMID 10391219.
- H+ + NADPH + O2 + lathosterol → 2 H2O + NADP+ + provitamin D3 in the endoplasmic reticulum. Lathosterol Oxidase (EC 1.3.3.2), encoded by SC5D or CYP7A1. PMID 10344195.
- H+ + NADPH + provitamin D3 → cholesterol + NADP+ in the endoplasmic reticulum. 7-Dehydrocholesterol Reductase (EC 1.3.1.21), encoded by DHCR7. PMID 15670717. Closed in the default model.
- NADP+ + lathosterol → H+ + NADPH + 5alpha-cholesta-7,24-dien-3beta-ol in the endoplasmic reticulum. Lanosterol D24-Reductase (EC 1.3.1.72), encoded by DHCR24. PMID 7946524. Closed in the default model.
- lathosterol ⇌ cholestenol in the endoplasmic reticulum. 5Alpha-Cholest-7-En-3Beta-Ol Delta7-Delta8-Isomerase (EC 5.3.3.5), encoded by EBP. PMID 12133002, 4475632, 5810070.
- NAD+ + O2 + 3-keto-4-methylzymosterol → CO2 + H+ + NADH + Zymosterol Intermediate 2 in the endoplasmic reticulum. C-4 Methyl Sterol Oxidase, encoded by MSMO1 or NSDHL. Closed in the default model.
- 3 H+ + NADP+ + 3-keto-4-methylzymosterol ⇌ NADPH + 4alpha-methylzymosterol in the endoplasmic reticulum. Hydroxysteroid (17-Beta) Dehydrogenase 7 (EC 1.1.1.270), encoded by HSD17B7. PMID 10544267, 12732193, 12829805.
- 2 H2O + 4alpha-methylzymosterol → CO2 + 6 H+ + zymosterol in the endoplasmic reticulum. Biosynthesis of Steroids Enzyme Catalyzed, no gene assigned. PMID 11108725.
- NAD+ + 4alpha-carboxy-4beta-methyl-5alpha-cholesta-8,24-dien-3beta-ol → CO2 + H+ + NADH + 3-keto-4-methylzymosterol in the endoplasmic reticulum. C-3 Sterol Dehydrogenase (4-Methylzymosterol), encoded by NSDHL. PMID 12829805. Closed in the default model.
- NADP+ + 14-demethyllanosterol ⇌ H+ + NADPH + 4,4-dimethyl-5alpha-cholesta-8,14,24-trien-3beta-ol in the endoplasmic reticulum. 4, 4-Dimethyl-5A-Cholesta-8, 24-Dien-3B-Ol:NADP+ D14-Oxidoreductase (EC 1.3.1.70), encoded by TM7SF2. PMID 11969204, 7946524.
- H+ + NADPH + 2 O2 + 14-demethyllanosterol → 2 H2O + NADP+ + 4alpha-carboxy-4beta-methyl-5alpha-cholesta-8,24-dien-3beta-ol in the endoplasmic reticulum. Methylsterol Monooxygenase (EC 1.14.13.72), no gene assigned. PMID 14653780, 6299366, 7430141. Closed in the default model.
- H+ + NADPH + presqualene-PP ⇌ NADP+ + PPi + squalene in the endoplasmic reticulum. Presqualene Diphosphate:Farnesyl-Diphosphate Farnesyltransferase (EC 2.5.1.21), encoded by FDFT1. PMID 10449533, 1527001, 7864626, 8509416.
- 2 farnesyl-PP ⇌ PPi + presqualene-PP in the endoplasmic reticulum. Farnesyl-Diphosphate:Farnesyl-Diphosphate Farnesyltransferase (EC 2.5.1.21), encoded by FDFT1. PMID 11108725, 1527001, 17180682, 7864626, 8509416.
- 3 24,25-dihydrolanosterol + CO2 ⇌ 2 H2O + 3 4,4-Dimethylcholesta-8(9),14-Dien-3Beta-Ol + 4 One Carbon Unit in the cytosol. RE3180C, no gene assigned. PMID 11111101.
- H+ + NADPH + 4,4-Dimethylcholesta-8(9),14-Dien-3Beta-Ol ⇌ 4,4-dimethyl-5alpha-cholesta-8-en-3-beta-ol + NADP+ in the cytosol. Delta14-Sterol Reductase (EC 1.3.1.70), encoded by TM7SF2. PMID 11111101.
- CO2 + 3 lanosterol → 3 4,4-dimethyl-5alpha-cholesta-8,14,24-trien-3beta-ol + 2 H2O + 4 One Carbon Unit in the cytosol. RE3181C, no gene assigned. PMID 11111101.
- H2O + 1-Gamma-Linolenoyl-Cholesterol, Cholesterol-Ester (18:3, Delta 6, 9, 12) → cholesterol + gamma-linolenate + H+ in the lysosome. Hydrolysis of 1-Gamma-Linolenoyl-Cholesterol, Cholesterol-Ester (18:3, Delta 6, 9, 12) (EC 3.1.1.13), encoded by LIPA or CEL. PMID 377822. Closed in the default model.
- H2O + 1-Linoleoyl-Cholesterol, Cholesterol-Ester (18:2, Delta 9, 12) → cholesterol + H+ + linoleate in the lysosome. Hydrolysis of 1-Linoleoyl-Cholesterol, Cholesterol-Ester (18:2, Delta 9, 12) (EC 3.1.1.13), encoded by LIPA or CEL. PMID 377822. Closed in the default model.
- H2O + 1-Vaccenoyl-Cholesterol, Cholesterol-Ester (18:1, Delta 11) → cholesterol + cis-vaccenic acid + H+ in the lysosome. Hydrolysis of 1-Vaccenoyl-Cholesterol, Cholesterol-Ester (18:1, Delta 11) (EC 3.1.1.13), encoded by LIPA or CEL. PMID 377822. Closed in the default model.
- H2O + 1-Timnodnoyl-Cholesterol, Cholesterol-Ester (20:5, Delta 5,8,11,14,17) → cholesterol + EPA + H+ in the lysosome. Hydrolysis of 1-Timnodnoyl-Cholesterol, Cholesterol-Ester (20:5, Delta 5, 8, 11, 14, 17) (EC 3.1.1.13), encoded by LIPA or CEL. PMID 377822. Closed in the default model.
- H2O + Cholesteryl Arachidonate, Cholesterol-Ester (20:4, Delta 5,8,11,14) → arachidonate + cholesterol + H+ in the lysosome. Hydrolysis of Cholesteryl Arachidonate, Cholesterol-Ester (20:4, Delta 5, 8, 11, 14) (EC 3.1.1.13), encoded by LIPA or CEL. PMID 377822. Closed in the default model.
- H2O + Cholesteryl Docosahexanoate, Cholesterol-Ester (22:6, Delta 4,7,10,13,16,19) → cholesterol + DHA + H+ in the lysosome. Hydrolysis of Cholesteryl Docosahexanoate, Cholesterol-Ester (22:6, Delta 4, 7, 10, 13, 16, 19) (EC 3.1.1.13), encoded by LIPA or CEL. PMID 377822. Closed in the default model.
- (R)-mevalonate + H+ → H2O + Mevalonate-Lactone in the cytosol. Formation of Mevalonate-Lactone, no gene assigned. PMID 11522061. Closed in the default model.

Genes: HMGCS1, MVD, GGPS1, FDPS, CYP27A1, DHCR24, AACS, HMGCL, HMGCLL1, ACAT2, HMGCR, TM7SF2, NSDHL, HSD17B4, MSMO1, DHCR7, EBP, IDI1, IDI2, CYP4F8, LSS, SC5D, CYP7A1, MVK, PMVK, SQLE, FDFT1, CYP51A1, HSD17B7, LIPA, CEL